Pathway: Metabolic pathways - Geospiza fortis (medium ground-finch) (part 1 of 12)
KEGG pathway gfr01100
Organism: Geospiza fortis (medium ground-finch) (Eukaryotes > Animals > Birds > Passeriformes)
Projected from a reference pathway through KEGG orthologs, so not all of it need apply to this organism.
Class: Pathway map

## Fatty acid biosynthesis, elongation (module M00083, complete in this genome)
Step 1: Acetyl-[acyl-carrier protein] + Malonyl-[acyl-carrier protein] <=> Acetoacetyl-[acp]. Acetyl-[acyl-carrier protein] + Malonyl-[acyl-carrier protein] <=> Acetoacetyl-[acp] + CO2 + Acyl-carrier protein (R04355, EC 2.3.1.179, 2.3.1.85). Catalysed by fatty acid synthase, animal type: FASN (102043163); 3-oxoacyl-[acyl-carrier-protein] synthase II: OXSM (102037550).
Step 2: Acetoacetyl-[acp] <=> (3R)-3-Hydroxybutanoyl-[acyl-carrier protein]. (3R)-3-Hydroxybutanoyl-[acyl-carrier protein] + NADP+ <=> Acetoacetyl-[acp] + NADPH + H+ (R04533, EC 2.3.1.85, 1.1.1.-). Catalysed by fatty acid synthase, animal type: FASN; carbonyl reductase 4 / 3-oxoacyl-[acyl-carrier protein] reductase beta subunit: CBR4 (102039682).
Step 3: (3R)-3-Hydroxybutanoyl-[acyl-carrier protein] <=> But-2-enoyl-[acyl-carrier protein]. (3R)-3-Hydroxybutanoyl-[acyl-carrier protein] <=> But-2-enoyl-[acyl-carrier protein] + H2O (R04428, EC 2.3.1.85). Catalysed by fatty acid synthase, animal type: FASN.
Step 4: But-2-enoyl-[acyl-carrier protein] <=> Butyryl-[acp]. Butyryl-[acp] + NADP+ <=> But-2-enoyl-[acyl-carrier protein] + NADPH + H+ (R04430, EC 2.3.1.85, 1.3.1.-). Catalysed by fatty acid synthase, animal type: FASN; mitochondrial enoyl-[acyl-carrier protein] reductase / trans-2-enoyl-CoA reductase: MECR (102036101).
Step 5: Butyryl-[acp] + Malonyl-[acyl-carrier protein] <=> 3-Oxohexanoyl-[acp]. Butyryl-[acp] + Malonyl-[acyl-carrier protein] <=> 3-Oxohexanoyl-[acp] + CO2 + Acyl-carrier protein (R04952, EC 2.3.1.179, 2.3.1.85). Catalysed by fatty acid synthase, animal type: FASN; 3-oxoacyl-[acyl-carrier-protein] synthase II: OXSM.
Step 6: 3-Oxohexanoyl-[acp] <=> (3R)-3-Hydroxyhexanoyl-[acyl-carrier protein]. (3R)-3-Hydroxyhexanoyl-[acyl-carrier protein] + NADP+ <=> 3-Oxohexanoyl-[acp] + NADPH + H+ (R04953, EC 2.3.1.85, 1.1.1.-). Catalysed by fatty acid synthase, animal type: FASN; carbonyl reductase 4 / 3-oxoacyl-[acyl-carrier protein] reductase beta subunit: CBR4.
Step 7: (3R)-3-Hydroxyhexanoyl-[acyl-carrier protein] <=> trans-Hex-2-enoyl-[acp]. (3R)-3-Hydroxyhexanoyl-[acyl-carrier protein] <=> trans-Hex-2-enoyl-[acp] + H2O (R04954, EC 2.3.1.85). Catalysed by fatty acid synthase, animal type: FASN.
Step 8: trans-Hex-2-enoyl-[acp] <=> Hexanoyl-[acp]. Hexanoyl-[acp] + NADP+ <=> trans-Hex-2-enoyl-[acp] + NADPH + H+ (R04956, EC 2.3.1.85, 1.3.1.-). Catalysed by fatty acid synthase, animal type: FASN; mitochondrial enoyl-[acyl-carrier protein] reductase / trans-2-enoyl-CoA reductase: MECR.
Step 9: Hexanoyl-[acp] + Malonyl-[acyl-carrier protein] <=> 3-Oxooctanoyl-[acp]. Hexanoyl-[acp] + Malonyl-[acyl-carrier protein] <=> 3-Oxooctanoyl-[acp] + CO2 + Acyl-carrier protein (R04957, EC 2.3.1.179, 2.3.1.85). Catalysed by fatty acid synthase, animal type: FASN; 3-oxoacyl-[acyl-carrier-protein] synthase II: OXSM.
Step 10: 3-Oxooctanoyl-[acp] <=> (3R)-3-Hydroxyoctanoyl-[acyl-carrier protein]. (3R)-3-Hydroxyoctanoyl-[acyl-carrier protein] + NADP+ <=> 3-Oxooctanoyl-[acp] + NADPH + H+ (R04536, EC 2.3.1.85, 1.1.1.-). Catalysed by fatty acid synthase, animal type: FASN; carbonyl reductase 4 / 3-oxoacyl-[acyl-carrier protein] reductase beta subunit: CBR4.
Step 11: (3R)-3-Hydroxyoctanoyl-[acyl-carrier protein] <=> trans-Oct-2-enoyl-[acp]. (3R)-3-Hydroxyoctanoyl-[acyl-carrier protein] <=> trans-Oct-2-enoyl-[acp] + H2O (R04537, EC 2.3.1.85). Catalysed by fatty acid synthase, animal type: FASN.
Step 12: trans-Oct-2-enoyl-[acp] <=> Octanoyl-[acp]. Octanoyl-[acp] + NADP+ <=> trans-Oct-2-enoyl-[acp] + NADPH + H+ (R04959, EC 2.3.1.85, 1.3.1.-). Catalysed by fatty acid synthase, animal type: FASN; mitochondrial enoyl-[acyl-carrier protein] reductase / trans-2-enoyl-CoA reductase: MECR.
Step 13: Octanoyl-[acp] + Malonyl-[acyl-carrier protein] <=> 3-Oxodecanoyl-[acp]. Octanoyl-[acp] + Malonyl-[acyl-carrier protein] <=> 3-Oxodecanoyl-[acp] + CO2 + Acyl-carrier protein (R04960, EC 2.3.1.179, 2.3.1.85). Catalysed by fatty acid synthase, animal type: FASN; 3-oxoacyl-[acyl-carrier-protein] synthase II: OXSM.
Step 14: 3-Oxodecanoyl-[acp] <=> (3R)-3-Hydroxydecanoyl-[acyl-carrier protein]. (3R)-3-Hydroxydecanoyl-[acyl-carrier protein] + NADP+ <=> 3-Oxodecanoyl-[acp] + NADPH (R04534, EC 2.3.1.85, 1.1.1.-). Catalysed by fatty acid synthase, animal type: FASN; carbonyl reductase 4 / 3-oxoacyl-[acyl-carrier protein] reductase beta subunit: CBR4.
Step 15: (3R)-3-Hydroxydecanoyl-[acyl-carrier protein] <=> trans-Dec-2-enoyl-[acp]. (3R)-3-Hydroxydecanoyl-[acyl-carrier protein] <=> trans-Dec-2-enoyl-[acp] + H2O (R04535, EC 2.3.1.85). Catalysed by fatty acid synthase, animal type: FASN.
Step 16: trans-Dec-2-enoyl-[acp] <=> Decanoyl-[acp]. Decanoyl-[acp] + NADP+ <=> trans-Dec-2-enoyl-[acp] + NADPH + H+ (R04962, EC 2.3.1.85, 1.3.1.-). Catalysed by fatty acid synthase, animal type: FASN; mitochondrial enoyl-[acyl-carrier protein] reductase / trans-2-enoyl-CoA reductase: MECR.
Step 17: Decanoyl-[acp] + Malonyl-[acyl-carrier protein] <=> 3-Oxododecanoyl-[acp]. Decanoyl-[acp] + Malonyl-[acyl-carrier protein] <=> 3-Oxododecanoyl-[acp] + CO2 + Acyl-carrier protein (R04963, EC 2.3.1.179, 2.3.1.85). Catalysed by fatty acid synthase, animal type: FASN; 3-oxoacyl-[acyl-carrier-protein] synthase II: OXSM.
Step 18: 3-Oxododecanoyl-[acp] <=> (3R)-3-Hydroxydodecanoyl-[acyl-carrier protein]. (3R)-3-Hydroxydodecanoyl-[acyl-carrier protein] + NADP+ <=> 3-Oxododecanoyl-[acp] + NADPH + H+ (R04964, EC 2.3.1.85, 1.1.1.-). Catalysed by fatty acid synthase, animal type: FASN; carbonyl reductase 4 / 3-oxoacyl-[acyl-carrier protein] reductase beta subunit: CBR4.
Step 19: (3R)-3-Hydroxydodecanoyl-[acyl-carrier protein] <=> trans-Dodec-2-enoyl-[acp]. (3R)-3-Hydroxydodecanoyl-[acyl-carrier protein] <=> trans-Dodec-2-enoyl-[acp] + H2O (R04965, EC 2.3.1.85). Catalysed by fatty acid synthase, animal type: FASN.
Step 20: trans-Dodec-2-enoyl-[acp] <=> Dodecanoyl-[acyl-carrier protein]. Dodecanoyl-[acyl-carrier protein] + NADP+ <=> trans-Dodec-2-enoyl-[acp] + NADPH + H+ (R04725, EC 2.3.1.85, 1.3.1.-). Catalysed by fatty acid synthase, animal type: FASN; mitochondrial enoyl-[acyl-carrier protein] reductase / trans-2-enoyl-CoA reductase: MECR.
Step 21: Dodecanoyl-[acyl-carrier protein] + Malonyl-[acyl-carrier protein] <=> 3-Oxotetradecanoyl-[acp]. Dodecanoyl-[acyl-carrier protein] + Malonyl-[acyl-carrier protein] <=> 3-Oxotetradecanoyl-[acp] + CO2 + Acyl-carrier protein (R04726, EC 2.3.1.179, 2.3.1.85). Catalysed by fatty acid synthase, animal type: FASN; 3-oxoacyl-[acyl-carrier-protein] synthase II: OXSM.
Step 22: 3-Oxotetradecanoyl-[acp] <=> (3R)-3-Hydroxytetradecanoyl-[acyl-carrier protein]. (3R)-3-Hydroxytetradecanoyl-[acyl-carrier protein] + NADP+ <=> 3-Oxotetradecanoyl-[acp] + NADPH + H+ (R04566, EC 2.3.1.85, 1.1.1.-). Catalysed by fatty acid synthase, animal type: FASN; carbonyl reductase 4 / 3-oxoacyl-[acyl-carrier protein] reductase beta subunit: CBR4.
Step 23: (3R)-3-Hydroxytetradecanoyl-[acyl-carrier protein] <=> trans-Tetradec-2-enoyl-[acp]. (3R)-3-Hydroxytetradecanoyl-[acyl-carrier protein] <=> trans-Tetradec-2-enoyl-[acp] + H2O (R04568, EC 2.3.1.85). Catalysed by fatty acid synthase, animal type: FASN.
Step 24: trans-Tetradec-2-enoyl-[acp] <=> Tetradecanoyl-[acp]. Tetradecanoyl-[acp] + NADP+ <=> trans-Tetradec-2-enoyl-[acp] + NADPH + H+ (R04967, EC 2.3.1.85, 1.3.1.-). Catalysed by fatty acid synthase, animal type: FASN; mitochondrial enoyl-[acyl-carrier protein] reductase / trans-2-enoyl-CoA reductase: MECR.
Step 25: Tetradecanoyl-[acp] + Malonyl-[acyl-carrier protein] <=> 3-Oxohexadecanoyl-[acp]. Tetradecanoyl-[acp] + Malonyl-[acyl-carrier protein] <=> 3-Oxohexadecanoyl-[acp] + CO2 + Acyl-carrier protein (R04968, EC 2.3.1.179, 2.3.1.85). Catalysed by fatty acid synthase, animal type: FASN; 3-oxoacyl-[acyl-carrier-protein] synthase II: OXSM.
Step 26: 3-Oxohexadecanoyl-[acp] <=> (3R)-3-Hydroxypalmitoyl-[acyl-carrier protein]. (3R)-3-Hydroxypalmitoyl-[acyl-carrier protein] + NADP+ <=> 3-Oxohexadecanoyl-[acp] + NADPH + H+ (R04543, EC 2.3.1.85, 1.1.1.-). Catalysed by fatty acid synthase, animal type: FASN; carbonyl reductase 4 / 3-oxoacyl-[acyl-carrier protein] reductase beta subunit: CBR4.
Step 27: (3R)-3-Hydroxypalmitoyl-[acyl-carrier protein] <=> trans-Hexadec-2-enoyl-[acp]. (3R)-3-Hydroxypalmitoyl-[acyl-carrier protein] <=> trans-Hexadec-2-enoyl-[acp] + H2O (R04544, EC 2.3.1.85). Catalysed by fatty acid synthase, animal type: FASN.
Step 28: trans-Hexadec-2-enoyl-[acp] <=> Hexadecanoyl-[acp]. Hexadecanoyl-[acp] + NADP+ <=> trans-Hexadec-2-enoyl-[acp] + NADPH + H+ (R04970, EC 2.3.1.85, 1.3.1.-). Catalysed by fatty acid synthase, animal type: FASN; mitochondrial enoyl-[acyl-carrier protein] reductase / trans-2-enoyl-CoA reductase: MECR.

## beta-Oxidation (module M00087, complete in this genome)
Step 1: Palmitoyl-CoA <=> trans-Hexadec-2-enoyl-CoA. Palmitoyl-CoA + FAD <=> trans-Hexadec-2-enoyl-CoA + FADH2 (R01279, EC 1.3.3.6, 1.3.8.7, 1.3.8.8). Catalysed by acyl-CoA oxidase: ACOX3 (102037832), ACOX1 (102045190); acyl-CoA dehydrogenase: ACADM (102036158); long-chain-acyl-CoA dehydrogenase: ACADL (102044703).
Step 2: trans-Hexadec-2-enoyl-CoA <=> (S)-3-Hydroxyhexadecanoyl-CoA. (S)-3-Hydroxyhexadecanoyl-CoA <=> trans-Hexadec-2-enoyl-CoA + H2O (R04738, EC 4.2.1.17). Catalysed by enoyl-CoA hydratase: ECHS1 (102041591); enoyl-CoA hydratase / 3-hydroxyacyl-CoA dehydrogenase / 3,2-trans-enoyl-CoA isomerase: EHHADH (102040622); enoyl-CoA hydratase / long-chain 3-hydroxyacyl-CoA dehydrogenase: HADHA (102032411).
Step 3: (S)-3-Hydroxyhexadecanoyl-CoA <=> 3-Oxopalmitoyl-CoA. (S)-3-Hydroxyhexadecanoyl-CoA + NAD+ <=> 3-Oxopalmitoyl-CoA + NADH + H+ (R04737, EC 1.1.1.211, 1.1.1.35). Catalysed by 3-hydroxyacyl-CoA dehydrogenase: HADH (102035108); enoyl-CoA hydratase / 3-hydroxyacyl-CoA dehydrogenase / 3,2-trans-enoyl-CoA isomerase: EHHADH; enoyl-CoA hydratase / long-chain 3-hydroxyacyl-CoA dehydrogenase: HADHA.
Step 4: 3-Oxopalmitoyl-CoA <=> Tetradecanoyl-CoA + Acetyl-CoA. Tetradecanoyl-CoA + Acetyl-CoA <=> CoA + 3-Oxopalmitoyl-CoA (R03991, EC 2.3.1.16). Catalysed by acetyl-CoA acyltransferase 2: ACAA2 (102031671); acetyl-CoA acyltransferase: HADHB (102031582); acetyl-CoA acyltransferase 1: ACAA1 (102044074).
Step 5: Tetradecanoyl-CoA <=> trans-Tetradec-2-enoyl-CoA. Tetradecanoyl-CoA + FAD <=> trans-Tetradec-2-enoyl-CoA + FADH2 (R03990, EC 1.3.3.6, 1.3.8.7, 1.3.8.8). Catalysed by acyl-CoA oxidase: ACOX3, ACOX1; acyl-CoA dehydrogenase: ACADM; long-chain-acyl-CoA dehydrogenase: ACADL.
Step 6: trans-Tetradec-2-enoyl-CoA <=> (S)-3-Hydroxytetradecanoyl-CoA. (S)-3-Hydroxytetradecanoyl-CoA <=> trans-Tetradec-2-enoyl-CoA + H2O (R04740, EC 4.2.1.17). Catalysed by enoyl-CoA hydratase: ECHS1; enoyl-CoA hydratase / 3-hydroxyacyl-CoA dehydrogenase / 3,2-trans-enoyl-CoA isomerase: EHHADH; enoyl-CoA hydratase / long-chain 3-hydroxyacyl-CoA dehydrogenase: HADHA.
Step 7: (S)-3-Hydroxytetradecanoyl-CoA <=> 3-Oxotetradecanoyl-CoA. (S)-3-Hydroxytetradecanoyl-CoA + NAD+ <=> 3-Oxotetradecanoyl-CoA + NADH (R04739, EC 1.1.1.211, 1.1.1.35). Catalysed by 3-hydroxyacyl-CoA dehydrogenase: HADH; enoyl-CoA hydratase / 3-hydroxyacyl-CoA dehydrogenase / 3,2-trans-enoyl-CoA isomerase: EHHADH; enoyl-CoA hydratase / long-chain 3-hydroxyacyl-CoA dehydrogenase: HADHA.
Step 8: 3-Oxotetradecanoyl-CoA <=> Lauroyl-CoA + Acetyl-CoA. Lauroyl-CoA + Acetyl-CoA <=> CoA + 3-Oxotetradecanoyl-CoA (R03858, EC 2.3.1.16). Catalysed by acetyl-CoA acyltransferase 2: ACAA2; acetyl-CoA acyltransferase: HADHB; acetyl-CoA acyltransferase 1: ACAA1.
Step 9: Lauroyl-CoA <=> 2-trans-Dodecenoyl-CoA. Lauroyl-CoA + FAD <=> 2-trans-Dodecenoyl-CoA + FADH2 (R03857, EC 1.3.3.6, 1.3.8.7, 1.3.8.8). Catalysed by acyl-CoA oxidase: ACOX3, ACOX1; acyl-CoA dehydrogenase: ACADM; long-chain-acyl-CoA dehydrogenase: ACADL.
Step 10: 2-trans-Dodecenoyl-CoA <=> (S)-3-Hydroxydodecanoyl-CoA. (S)-3-Hydroxydodecanoyl-CoA <=> 2-trans-Dodecenoyl-CoA + H2O (R04170, EC 4.2.1.17). Catalysed by enoyl-CoA hydratase: ECHS1; enoyl-CoA hydratase / 3-hydroxyacyl-CoA dehydrogenase / 3,2-trans-enoyl-CoA isomerase: EHHADH; enoyl-CoA hydratase / long-chain 3-hydroxyacyl-CoA dehydrogenase: HADHA.
Step 11: (S)-3-Hydroxydodecanoyl-CoA <=> 3-Oxododecanoyl-CoA. (S)-3-Hydroxydodecanoyl-CoA + NAD+ <=> 3-Oxododecanoyl-CoA + NADH + H+ (R04741, EC 1.1.1.211, 1.1.1.35). Catalysed by 3-hydroxyacyl-CoA dehydrogenase: HADH; enoyl-CoA hydratase / 3-hydroxyacyl-CoA dehydrogenase / 3,2-trans-enoyl-CoA isomerase: EHHADH; enoyl-CoA hydratase / long-chain 3-hydroxyacyl-CoA dehydrogenase: HADHA.
Step 12: 3-Oxododecanoyl-CoA <=> Decanoyl-CoA + Acetyl-CoA. Decanoyl-CoA + Acetyl-CoA <=> CoA + 3-Oxododecanoyl-CoA (R04742, EC 2.3.1.16). Catalysed by acetyl-CoA acyltransferase 2: ACAA2; acetyl-CoA acyltransferase: HADHB; acetyl-CoA acyltransferase 1: ACAA1.
Step 13: Decanoyl-CoA <=> trans-Dec-2-enoyl-CoA. Decanoyl-CoA + FAD <=> trans-Dec-2-enoyl-CoA + FADH2 (R04754, EC 1.3.3.6, 1.3.8.7, 1.3.8.8). Catalysed by acyl-CoA oxidase: ACOX3, ACOX1; acyl-CoA dehydrogenase: ACADM; long-chain-acyl-CoA dehydrogenase: ACADL.
Step 14: trans-Dec-2-enoyl-CoA <=> (S)-Hydroxydecanoyl-CoA. (S)-Hydroxydecanoyl-CoA <=> trans-Dec-2-enoyl-CoA + H2O (R04744, EC 4.2.1.17). Catalysed by enoyl-CoA hydratase: ECHS1; enoyl-CoA hydratase / 3-hydroxyacyl-CoA dehydrogenase / 3,2-trans-enoyl-CoA isomerase: EHHADH; enoyl-CoA hydratase / long-chain 3-hydroxyacyl-CoA dehydrogenase: HADHA.
Step 15: (S)-Hydroxydecanoyl-CoA <=> 3-Oxodecanoyl-CoA. (S)-Hydroxydecanoyl-CoA + NAD+ <=> 3-Oxodecanoyl-CoA + NADH + H+ (R04743, EC 1.1.1.211, 1.1.1.35). Catalysed by 3-hydroxyacyl-CoA dehydrogenase: HADH; enoyl-CoA hydratase / 3-hydroxyacyl-CoA dehydrogenase / 3,2-trans-enoyl-CoA isomerase: EHHADH; enoyl-CoA hydratase / long-chain 3-hydroxyacyl-CoA dehydrogenase: HADHA.
Step 16: 3-Oxodecanoyl-CoA <=> Octanoyl-CoA + Acetyl-CoA. Octanoyl-CoA + Acetyl-CoA <=> CoA + 3-Oxodecanoyl-CoA (R03778, EC 2.3.1.16). Catalysed by acetyl-CoA acyltransferase 2: ACAA2; acetyl-CoA acyltransferase: HADHB; acetyl-CoA acyltransferase 1: ACAA1.
Step 17: Octanoyl-CoA <=> trans-Oct-2-enoyl-CoA. Octanoyl-CoA + FAD <=> trans-Oct-2-enoyl-CoA + FADH2 (R03777, EC 1.3.3.6, 1.3.8.7, 1.3.8.8). Catalysed by acyl-CoA oxidase: ACOX3, ACOX1; acyl-CoA dehydrogenase: ACADM; long-chain-acyl-CoA dehydrogenase: ACADL.
Step 18: trans-Oct-2-enoyl-CoA <=> (S)-3-Hydroxyoctanoyl-CoA. (S)-3-Hydroxyoctanoyl-CoA <=> trans-Oct-2-enoyl-CoA + H2O (R04746, EC 4.2.1.17). Catalysed by enoyl-CoA hydratase: ECHS1; enoyl-CoA hydratase / 3-hydroxyacyl-CoA dehydrogenase / 3,2-trans-enoyl-CoA isomerase: EHHADH; enoyl-CoA hydratase / long-chain 3-hydroxyacyl-CoA dehydrogenase: HADHA.
Step 19: (S)-3-Hydroxyoctanoyl-CoA <=> 3-Oxooctanoyl-CoA. (S)-3-Hydroxyoctanoyl-CoA + NAD+ <=> 3-Oxooctanoyl-CoA + NADH + H+ (R04745, EC 1.1.1.211, 1.1.1.35). Catalysed by 3-hydroxyacyl-CoA dehydrogenase: HADH; enoyl-CoA hydratase / 3-hydroxyacyl-CoA dehydrogenase / 3,2-trans-enoyl-CoA isomerase: EHHADH; enoyl-CoA hydratase / long-chain 3-hydroxyacyl-CoA dehydrogenase: HADHA.
Step 20: 3-Oxooctanoyl-CoA <=> Hexanoyl-CoA + Acetyl-CoA. Hexanoyl-CoA + Acetyl-CoA <=> CoA + 3-Oxooctanoyl-CoA (R04747, EC 2.3.1.16). Catalysed by acetyl-CoA acyltransferase 2: ACAA2; acetyl-CoA acyltransferase: HADHB; acetyl-CoA acyltransferase 1: ACAA1.
Step 21: Hexanoyl-CoA <=> trans-Hex-2-enoyl-CoA. Hexanoyl-CoA + FAD <=> trans-Hex-2-enoyl-CoA + FADH2 (R04751, EC 1.3.3.6, 1.3.8.1, 1.3.8.5, 1.3.8.7, 1.3.8.8). Catalysed by acyl-CoA oxidase: ACOX3, ACOX1; butyryl-CoA dehydrogenase: ACADS (102031606); acyl-CoA dehydrogenase: ACADM; long-chain-acyl-CoA dehydrogenase: ACADL; short-chain 2-methylacyl-CoA dehydrogenase: ACADSB (102040450).
Step 22: trans-Hex-2-enoyl-CoA <=> (S)-Hydroxyhexanoyl-CoA. (S)-Hydroxyhexanoyl-CoA <=> trans-Hex-2-enoyl-CoA + H2O (R04749, EC 4.2.1.17). Catalysed by enoyl-CoA hydratase: ECHS1; enoyl-CoA hydratase / 3-hydroxyacyl-CoA dehydrogenase / 3,2-trans-enoyl-CoA isomerase: EHHADH; enoyl-CoA hydratase / long-chain 3-hydroxyacyl-CoA dehydrogenase: HADHA.
Step 23: (S)-Hydroxyhexanoyl-CoA <=> 3-Oxohexanoyl-CoA. (S)-Hydroxyhexanoyl-CoA + NAD+ <=> 3-Oxohexanoyl-CoA + NADH + H+ (R04748, EC 1.1.1.211, 1.1.1.35). Catalysed by 3-hydroxyacyl-CoA dehydrogenase: HADH; enoyl-CoA hydratase / 3-hydroxyacyl-CoA dehydrogenase / 3,2-trans-enoyl-CoA isomerase: EHHADH; enoyl-CoA hydratase / long-chain 3-hydroxyacyl-CoA dehydrogenase: HADHA.
Step 24: 3-Oxohexanoyl-CoA <=> Butanoyl-CoA + Acetyl-CoA. Acetyl-CoA + Butanoyl-CoA <=> CoA + 3-Oxohexanoyl-CoA (R01177, EC 2.3.1.16, 2.3.1.9). Catalysed by acetyl-CoA C-acetyltransferase: ACAT2 (102035406), ACAT1 (102043881); acetyl-CoA acyltransferase 2: ACAA2; acetyl-CoA acyltransferase: HADHB; acetyl-CoA acyltransferase 1: ACAA1.
Step 25: Butanoyl-CoA <=> Crotonoyl-CoA. Butanoyl-CoA + FAD <=> FADH2 + Crotonoyl-CoA (R01175, EC 1.3.3.6, 1.3.8.1, 1.3.8.7). Catalysed by acyl-CoA oxidase: ACOX3, ACOX1; butyryl-CoA dehydrogenase: ACADS; acyl-CoA dehydrogenase: ACADM; short-chain 2-methylacyl-CoA dehydrogenase: ACADSB.
Step 26: Crotonoyl-CoA <=> (S)-3-Hydroxybutanoyl-CoA. (S)-3-Hydroxybutanoyl-CoA <=> Crotonoyl-CoA + H2O (R03026, EC 4.2.1.17). Catalysed by enoyl-CoA hydratase: ECHS1; enoyl-CoA hydratase / 3-hydroxyacyl-CoA dehydrogenase / 3,2-trans-enoyl-CoA isomerase: EHHADH; enoyl-CoA hydratase / long-chain 3-hydroxyacyl-CoA dehydrogenase: HADHA.
Step 27: (S)-3-Hydroxybutanoyl-CoA <=> Acetoacetyl-CoA. (S)-3-Hydroxybutanoyl-CoA + NAD+ <=> Acetoacetyl-CoA + NADH + H+ (R01975, EC 1.1.1.35). Catalysed by 3-hydroxyacyl-CoA dehydrogenase: HADH; enoyl-CoA hydratase / 3-hydroxyacyl-CoA dehydrogenase / 3,2-trans-enoyl-CoA isomerase: EHHADH.
Step 28: Acetoacetyl-CoA <=> Acetyl-CoA. 2 Acetyl-CoA <=> CoA + Acetoacetyl-CoA (R00238, EC 2.3.1.16, 2.3.1.9). Catalysed by acetyl-CoA C-acetyltransferase: ACAT2, ACAT1; acetyl-CoA acyltransferase 2: ACAA2; acetyl-CoA acyltransferase: HADHB; acetyl-CoA acyltransferase 1: ACAA1.

## Fatty acid elongation in mitochondria (module M00085, complete in this genome)
Step 1: Acyl-CoA + Acetyl-CoA => 3-Oxoacyl-CoA. Acyl-CoA + Acetyl-CoA <=> CoA + 3-Oxoacyl-CoA (R00391, EC 2.3.1.16). Catalysed by acetyl-CoA acyltransferase 2: ACAA2; acetyl-CoA acyltransferase: HADHB.
Step 2: 3-Oxoacyl-CoA => (3S)-3-Hydroxyacyl-CoA. (3S)-3-Hydroxyacyl-CoA + NAD+ <=> 3-Oxoacyl-CoA + NADH + H+ (R01778, EC 1.1.1.211, 1.1.1.35). Catalysed by 3-hydroxyacyl-CoA dehydrogenase: HADH; enoyl-CoA hydratase / long-chain 3-hydroxyacyl-CoA dehydrogenase: HADHA.
Step 3: (3S)-3-Hydroxyacyl-CoA => trans-2,3-Dehydroacyl-CoA. (3S)-3-Hydroxyacyl-CoA <=> trans-2,3-Dehydroacyl-CoA + H2O (R02685, EC 4.2.1.17). Catalysed by enoyl-CoA hydratase: ECHS1; enoyl-CoA hydratase / long-chain 3-hydroxyacyl-CoA dehydrogenase: HADHA.
Step 4: trans-2,3-Dehydroacyl-CoA => Acyl-CoA. Acyl-CoA + NADP+ <=> trans-2,3-Dehydroacyl-CoA + NADPH + H+ (R07162, EC 1.3.1.38). Catalysed by mitochondrial enoyl-[acyl-carrier protein] reductase / trans-2-enoyl-CoA reductase: MECR.
Step 5: From the substrate of step 1: Butanoyl-CoA + Acetyl-CoA <=> 3-Oxohexanoyl-CoA. Reaction R01177 (ACAT2, ACAT1, ACAA2, HADHB, ACAA1), as in step 24 of module M00087.
Step 6: 3-Oxohexanoyl-CoA <=> (S)-Hydroxyhexanoyl-CoA. Reaction R04748 (HADH, EHHADH, HADHA), as in step 23 of module M00087.
Step 7: (S)-Hydroxyhexanoyl-CoA <=> trans-Hex-2-enoyl-CoA. Reaction R04749 (ECHS1, EHHADH, HADHA), as in step 22 of module M00087.
Step 8: trans-Hex-2-enoyl-CoA <=> Hexanoyl-CoA. trans-Hex-2-enoyl-CoA + NADPH + H+ <=> Hexanoyl-CoA + NADP+ (R06985, EC 1.3.1.38). Catalysed by mitochondrial enoyl-[acyl-carrier protein] reductase / trans-2-enoyl-CoA reductase: MECR.
Step 9: Hexanoyl-CoA + Acetyl-CoA <=> 3-Oxooctanoyl-CoA. Reaction R04747 (ACAA2, HADHB, ACAA1), as in step 20 of module M00087.
Step 10: 3-Oxooctanoyl-CoA <=> (S)-3-Hydroxyoctanoyl-CoA. Reaction R04745 (HADH, EHHADH, HADHA), as in step 19 of module M00087.
Step 11: (S)-3-Hydroxyoctanoyl-CoA <=> trans-Oct-2-enoyl-CoA. Reaction R04746 (ECHS1, EHHADH, HADHA), as in step 18 of module M00087.
Step 12: trans-Oct-2-enoyl-CoA <=> Octanoyl-CoA. Octanoyl-CoA + NADP+ <=> trans-Oct-2-enoyl-CoA + NADPH + H+ (R03776, EC 1.3.1.38). Catalysed by mitochondrial enoyl-[acyl-carrier protein] reductase / trans-2-enoyl-CoA reductase: MECR.
Step 13: Octanoyl-CoA + Acetyl-CoA <=> 3-Oxodecanoyl-CoA. Reaction R03778 (ACAA2, HADHB, ACAA1), as in step 16 of module M00087.
Step 14: 3-Oxodecanoyl-CoA <=> (S)-Hydroxydecanoyl-CoA. Reaction R04743 (HADH, EHHADH, HADHA), as in step 15 of module M00087.
Step 15: (S)-Hydroxydecanoyl-CoA <=> trans-Dec-2-enoyl-CoA. Reaction R04744 (ECHS1, EHHADH, HADHA), as in step 14 of module M00087.
Step 16: trans-Dec-2-enoyl-CoA <=> Decanoyl-CoA. Decanoyl-CoA + NADP+ <=> trans-Dec-2-enoyl-CoA + NADPH + H+ (R04753, EC 1.3.1.38). Catalysed by mitochondrial enoyl-[acyl-carrier protein] reductase / trans-2-enoyl-CoA reductase: MECR.
Step 17: Decanoyl-CoA + Acetyl-CoA <=> 3-Oxododecanoyl-CoA. Reaction R04742 (ACAA2, HADHB, ACAA1), as in step 12 of module M00087.
Step 18: 3-Oxododecanoyl-CoA <=> (S)-3-Hydroxydodecanoyl-CoA. Reaction R04741 (HADH, EHHADH, HADHA), as in step 11 of module M00087.
Step 19: (S)-3-Hydroxydodecanoyl-CoA <=> 2-trans-Dodecenoyl-CoA. Reaction R04170 (ECHS1, EHHADH, HADHA), as in step 10 of module M00087.
Step 20: 2-trans-Dodecenoyl-CoA <=> Lauroyl-CoA. Lauroyl-CoA + NADP+ <=> 2-trans-Dodecenoyl-CoA + NADPH + H+ (R03856, EC 1.3.1.38). Catalysed by mitochondrial enoyl-[acyl-carrier protein] reductase / trans-2-enoyl-CoA reductase: MECR.
Step 21: Lauroyl-CoA + Acetyl-CoA <=> 3-Oxotetradecanoyl-CoA. Reaction R03858 (ACAA2, HADHB, ACAA1), as in step 8 of module M00087.
Step 22: 3-Oxotetradecanoyl-CoA <=> (S)-3-Hydroxytetradecanoyl-CoA. Reaction R04739 (HADH, EHHADH, HADHA), as in step 7 of module M00087.
Step 23: (S)-3-Hydroxytetradecanoyl-CoA <=> trans-Tetradec-2-enoyl-CoA. Reaction R04740 (ECHS1, EHHADH, HADHA), as in step 6 of module M00087.
Step 24: trans-Tetradec-2-enoyl-CoA <=> Tetradecanoyl-CoA. Tetradecanoyl-CoA + NADP+ <=> trans-Tetradec-2-enoyl-CoA + NADPH + H+ (R03989, EC 1.3.1.38). Catalysed by mitochondrial enoyl-[acyl-carrier protein] reductase / trans-2-enoyl-CoA reductase: MECR.
Step 25: Tetradecanoyl-CoA + Acetyl-CoA <=> 3-Oxopalmitoyl-CoA. Reaction R03991 (ACAA2, HADHB, ACAA1), as in step 4 of module M00087.
Step 26: 3-Oxopalmitoyl-CoA <=> (S)-3-Hydroxyhexadecanoyl-CoA. Reaction R04737 (HADH, EHHADH, HADHA), as in step 3 of module M00087.
Step 27: (S)-3-Hydroxyhexadecanoyl-CoA <=> trans-Hexadec-2-enoyl-CoA. Reaction R04738 (ECHS1, EHHADH, HADHA), as in step 2 of module M00087.
Step 28: trans-Hexadec-2-enoyl-CoA <=> Palmitoyl-CoA. Palmitoyl-CoA + NADP+ <=> trans-Hexadec-2-enoyl-CoA + NADPH + H+ (R01278, EC 1.3.1.38). Catalysed by mitochondrial enoyl-[acyl-carrier protein] reductase / trans-2-enoyl-CoA reductase: MECR.

## Citrate cycle (TCA cycle, Krebs cycle) (module M00009, complete in this genome)
Step 1: Acetyl-CoA + Oxaloacetate <=> Citrate. Citrate + CoA <=> Acetyl-CoA + H2O + Oxaloacetate (R00351, EC 2.3.3.1). Catalysed by citrate synthase: CS (102031980).
Step 2: Citrate <=> Isocitrate. Citrate <=> cis-Aconitate + H2O (R01325, EC 4.2.1.3). Catalysed by aconitate hydratase: ACO2 (102038496), ACO1 (102040329). Then: Isocitrate <=> cis-Aconitate + H2O (R01900, EC 4.2.1.3). Catalysed by aconitate hydratase: ACO2, ACO1. Alternatively: Citrate <=> Isocitrate (R01324, EC 4.2.1.3). Catalysed by aconitate hydratase: ACO2, ACO1.
Step 3: Isocitrate <=> 2-Oxoglutarate. Isocitrate + NADP+ <=> Oxalosuccinate + NADPH + H+ (R01899, EC 1.1.1.42). Catalysed by isocitrate dehydrogenase: IDH2 (102037274), IDH1 (102039335). Then: Oxalosuccinate <=> 2-Oxoglutarate + CO2 (R00268, EC 1.1.1.42). Catalysed by isocitrate dehydrogenase: IDH2, IDH1. Alternatively: Isocitrate + NADP+ <=> 2-Oxoglutarate + CO2 + NADPH + H+ (R00267, EC 1.1.1.42). Catalysed by isocitrate dehydrogenase: IDH2, IDH1. Alternatively: Isocitrate + NAD+ <=> 2-Oxoglutarate + CO2 + NADH + H+ (R00709, EC 1.1.1.41). Catalysed by isocitrate dehydrogenase (NAD+): IDH3A (102031374), IDH3B (102037020).
Step 4: 2-Oxoglutarate + Enzyme N6-(lipoyl)lysine => [Dihydrolipoyllysine-residue succinyltransferase] S-succinyldihydrolipoyllysine. 2-Oxoglutarate + Thiamin diphosphate <=> 3-Carboxy-1-hydroxypropyl-ThPP + CO2 (R00621, EC 1.2.4.2). Catalysed by 2-oxoglutarate dehydrogenase E1 component: OGDH (102037918), OGDHL (102044883). Then: 3-Carboxy-1-hydroxypropyl-ThPP + Enzyme N6-(lipoyl)lysine <=> [Dihydrolipoyllysine-residue succinyltransferase] S-succinyldihydrolipoyllysine + Thiamin diphosphate (R03316, EC 1.2.4.2). Catalysed by 2-oxoglutarate dehydrogenase E1 component: OGDH, OGDHL. Alternatively: 2-Oxoglutarate + Enzyme N6-(lipoyl)lysine <=> [Dihydrolipoyllysine-residue succinyltransferase] S-succinyldihydrolipoyllysine + CO2 (R01700, EC 1.2.4.2). Catalysed by 2-oxoglutarate dehydrogenase E1 component: OGDH, OGDHL.
Step 5: [Dihydrolipoyllysine-residue succinyltransferase] S-succinyldihydrolipoyllysine => Succinyl-CoA + Enzyme N6-(dihydrolipoyl)lysine. Succinyl-CoA + Enzyme N6-(dihydrolipoyl)lysine <=> CoA + [Dihydrolipoyllysine-residue succinyltransferase] S-succinyldihydrolipoyllysine (R02570, EC 2.3.1.61). Catalysed by 2-oxoglutarate dehydrogenase E2 component (dihydrolipoamide succinyltransferase): DLST (102038542).
Step 6: Enzyme N6-(dihydrolipoyl)lysine <=> Enzyme N6-(lipoyl)lysine. Enzyme N6-(dihydrolipoyl)lysine + NAD+ <=> Enzyme N6-(lipoyl)lysine + NADH + H+ (R07618, EC 1.8.1.4). Catalysed by dihydrolipoyl dehydrogenase: DLD (102035689).
Step 7: Succinyl-CoA <=> Succinate. GTP + Succinate + CoA <=> GDP + Orthophosphate + Succinyl-CoA (R00432, EC 6.2.1.4). Catalysed by succinyl-CoA synthetase alpha subunit: SUCLG1 (102038977); succinyl-CoA synthetase beta subunit: SUCLG2 (102036080), SUCLA2 (102042787). Alternatively: ITP + Succinate + CoA <=> IDP + Orthophosphate + Succinyl-CoA (R00727, EC 6.2.1.4). Catalysed by succinyl-CoA synthetase alpha subunit: SUCLG1; succinyl-CoA synthetase beta subunit: SUCLG2, SUCLA2.
Step 8: Succinate <=> Fumarate. Quinone + Succinate <=> Hydroquinone + Fumarate (R02164, EC 1.3.5.1). Catalysed by succinate dehydrogenase (ubiquinone) flavoprotein subunit: SDHA (102036351); succinate dehydrogenase (ubiquinone) iron-sulfur subunit: SDHB (102037337); succinate dehydrogenase (ubiquinone) cytochrome b560 subunit: SDHC (102038373); succinate dehydrogenase (ubiquinone) membrane anchor subunit: SDHD (102032079).
Step 9: Fumarate <=> (S)-Malate. (S)-Malate <=> Fumarate + H2O (R01082, EC 4.2.1.2). Catalysed by fumarate hydratase, class II: FH (102036180).
Step 10: (S)-Malate <=> Oxaloacetate. (S)-Malate + NAD+ <=> Oxaloacetate + NADH + H+ (R00342, EC 1.1.1.37). Catalysed by malate dehydrogenase: MDH1 (102043811); malate dehydrogenase: MDH2 (102031464).

## Pentose phosphate pathway (Pentose phosphate cycle) (module M00004, complete in this genome)
Step 1: beta-D-Glucose 6-phosphate <=> D-Glucono-1,5-lactone 6-phosphate. beta-D-Glucose 6-phosphate + NADP+ <=> D-Glucono-1,5-lactone 6-phosphate + NADPH + H+ (R02736, EC 1.1.1.363, 1.1.1.49). Catalysed by glucose-6-phosphate 1-dehydrogenase: G6PD (102032250); hexose-6-phosphate dehydrogenase: H6PD (102045426). Alternatively: beta-D-Glucose 6-phosphate + NAD+ <=> D-Glucono-1,5-lactone 6-phosphate + NADH + H+ (R10907, EC 1.1.1.363). Catalysed by glucose-6-phosphate 1-dehydrogenase: G6PD.
Step 2: D-Glucono-1,5-lactone 6-phosphate <=> 6-Phospho-D-gluconate. D-Glucono-1,5-lactone 6-phosphate + H2O <=> 6-Phospho-D-gluconate (R02035, EC 3.1.1.31). Catalysed by hexose-6-phosphate dehydrogenase: H6PD.
Step 3: 6-Phospho-D-gluconate <=> D-Ribulose 5-phosphate. 6-Phospho-D-gluconate + NADP+ <=> D-Ribulose 5-phosphate + CO2 + NADPH + H+ (R01528, EC 1.1.1.44). Catalysed by 6-phosphogluconate dehydrogenase: PGD (102032080). Alternatively: 6-Phospho-D-gluconate + NAD+ <=> D-Ribulose 5-phosphate + CO2 + NADH + H+ (R10221, EC 1.1.1.343). Catalysed by 6-phosphogluconate dehydrogenase: PGD.
Step 4: D-Ribulose 5-phosphate <=> D-Xylulose 5-phosphate (R01529, EC 5.1.3.1). Catalysed by ribulose-phosphate 3-epimerase: RPE (102043542).
Step 5: From the product of step 3: D-Ribulose 5-phosphate <=> D-Ribose 5-phosphate. D-Ribose 5-phosphate <=> D-Ribulose 5-phosphate (R01056, EC 5.3.1.6). Catalysed by ribose 5-phosphate isomerase A: RPIA (102039152).
Step 6: D-Ribose 5-phosphate + D-Xylulose 5-phosphate <=> Sedoheptulose 7-phosphate + D-Glyceraldehyde 3-phosphate. Sedoheptulose 7-phosphate + D-Glyceraldehyde 3-phosphate <=> D-Ribose 5-phosphate + D-Xylulose 5-phosphate (R01641, EC 2.2.1.1). Catalysed by transketolase: TKT (102034890).
Step 7: Sedoheptulose 7-phosphate + D-Glyceraldehyde 3-phosphate <=> D-Erythrose 4-phosphate + D-Fructose 6-phosphate (R08575, EC 2.2.1.2). Catalysed by transaldolase: TALDO1 (102031467).
Step 8: D-Erythrose 4-phosphate + D-Xylulose 5-phosphate <=> D-Fructose 6-phosphate + D-Glyceraldehyde 3-phosphate. D-Fructose 6-phosphate + D-Glyceraldehyde 3-phosphate <=> D-Erythrose 4-phosphate + D-Xylulose 5-phosphate (R01067, EC 2.2.1.1). Catalysed by transketolase: TKT.
Step 9: D-Fructose 6-phosphate <=> alpha-D-Glucose 6-phosphate. alpha-D-Glucose 6-phosphate <=> D-Fructose 6-phosphate (R13199, EC 5.3.1.9). Catalysed by glucose-6-phosphate isomerase: GPI (102031804).
Step 10: alpha-D-Glucose 6-phosphate <=> beta-D-Glucose 6-phosphate (R02739, EC 5.3.1.9). Catalysed by glucose-6-phosphate isomerase: GPI.

## Glycolysis (Embden-Meyerhof pathway), glucose => pyruvate (module M00001, complete in this genome)
Step 1: alpha-D-Glucose <=> alpha-D-Glucose 6-phosphate. ATP + alpha-D-Glucose <=> ADP + alpha-D-Glucose 6-phosphate (R01786, EC 2.7.1.1, 2.7.1.2). Catalysed by hexokinase: HK1 (102031971), HKDC1 (102032137), HK2 (102042831), HK3 (102044178); glucokinase: GCK (102040748). Alternatively: alpha-D-Glucose + ADP <=> alpha-D-Glucose 6-phosphate + AMP (R09085, EC 2.7.1.147). Catalysed by ADP-dependent glucokinase: ADPGK (102040116).
Step 2: alpha-D-Glucose 6-phosphate <=> D-Fructose 6-phosphate. Reaction R13199 (GPI), as in step 9 of module M00004.
Step 3: D-Fructose 6-phosphate <=> D-Fructose 1,6-bisphosphate. ATP + D-Fructose 6-phosphate <=> ADP + D-Fructose 1,6-bisphosphate (R00756, EC 2.7.1.11). Catalysed by 6-phosphofructokinase 1: PFKL (102034066), PFKP (102035074), PFKM (102044939).
Step 4: D-Fructose 1,6-bisphosphate <=> Glycerone phosphate + D-Glyceraldehyde 3-phosphate (R01068, EC 4.1.2.13). Catalysed by fructose-bisphosphate aldolase, class I: ALDOB (102039739), ALDOC (102042413).
Step 5: Glycerone phosphate <=> D-Glyceraldehyde 3-phosphate. D-Glyceraldehyde 3-phosphate <=> Glycerone phosphate (R01015, EC 5.3.1.1). Catalysed by triosephosphate isomerase (TIM): TPI1 (102042063).
